# De Novo Triacylglycerol Biosynthesis TG(i-22:0/i-20:0/a-15:0) (SMP0042347, PW043251)

Organism: Homo sapiens
Category: Metabolic

## Steps
1. NADH + Dihydroxyacetone phosphate + Hydrogen Ion => NAD + Glycerol 3-phosphate; enzyme: Glycerol-3-phosphate dehydrogenase [NAD(+)], cytoplasmic (GPD1)
2. Isodocosanoyl-CoA + Glycerol 3-phosphate => Coenzyme A + LPA(i-22:0/0:0); enzyme: Glycerol-3-phosphate acyltransferase 1, mitochondrial (GPAM)
3. LPA(i-22:0/0:0) + Isoeicosanoyl-CoA => Coenzyme A + PA(i-22:0/i-20:0); enzyme: 1-acyl-sn-glycerol-3-phosphate acyltransferase alpha (AGPAT1)
4. Water + PA(i-22:0/i-20:0) => DG(i-22:0/i-20:0/0:0) + Phosphate; enzyme: Phosphatidate phosphatase LPIN1 (LPIN1)
5. DG(i-22:0/i-20:0/0:0) + Anteisopentadecanoyl-CoA => Coenzyme A + TG(i-22:0/i-20:0/a-15:0); enzyme: Diacylglycerol O-acyltransferase 1 (DGAT1)

## Linked pathways
Glycolysis via Dihydroxyacetone phosphate

## Proteins
Glycerol-3-phosphate acyltransferase 1, mitochondrial (GPAM, Q9HCL2); Glycerol-3-phosphate dehydrogenase [NAD(+)], cytoplasmic (GPD1, P21695); 1-acyl-sn-glycerol-3-phosphate acyltransferase alpha (AGPAT1, Q99943); Diacylglycerol O-acyltransferase 1 (DGAT1, O75907); Phosphatidate phosphatase LPIN1 (LPIN1, Q14693)

## Metabolites
Anteisopentadecanoyl-CoA; Coenzyme A; DG(i-22:0/i-20:0/0:0); Dihydroxyacetone phosphate; Glycerol 3-phosphate; Hydrogen Ion; Isodocosanoyl-CoA; Isoeicosanoyl-CoA; LPA(i-22:0/0:0); NAD; NADH; PA(i-22:0/i-20:0); Phosphate; TG(i-22:0/i-20:0/a-15:0); Water

## Description
A triglyceride (TG, triacylglycerol, TAG, or triacylglyceride) is an ester derived from glycerol and three fatty acids. Triglycerides are the main constituents of body fat in humans and other animals, as well as vegetable fat. They are also present in the blood to enable the bidirectional transference of adipose fat and blood glucose from the liver, and are a major component of human skin oils. (Wikipedia) De novo biosynthesis of triglycerides is also known as the phosphatidic acid pathway, and it is mainly associated with the liver and adipose tissue. All membrane-localized enzymes are coloured dark green in the image. First, dihydroxyacetone phosphate (or glycerone phosphate) from glycolysis is used by the cytosolic enzyme glycerol-3-phosphate dehydrogenase [NAD(+)] to synthesize sn-glycerol 3-phosphate. Second, the mitochondrial outer membrane enzyme glycerol-3-phosphate acyltransferase esterifies an acyl-group to the sn-1 position of sn-glycerol 3-phosphate to form 1-acyl-sn-glycerol 3-phosphate (lysophosphatidic acid or LPA). The next three steps are localized to the endoplasmic reticulum membrane. The enzyme 1-acyl-sn-glycerol-3-phosphate acyltransferase converts LPA into phosphatidic acid (1,2-diacyl-sn-glycerol 3-phosphate) by esterifying an acyl-group to the sn-2 position of the glycerol backbone. Next, magnesium-dependent phosphatidate phosphatase catalyzes the conversion of phosphatidic acid into diacylglycerol. Last, the enzyme diacylglycerol O-acyltransferase synthesizes triacylglycerol from diacylglycerol and a fatty acyl-CoA.

## References
PMID 18238778, PMID 21873652, PMID 16214399, PMID 8944226, PMID 24549054, PMID 7772607, PMID 14702039, PMID 17974005